iJV803_M_album_BG8_GEM_R_full_version_updated (bgreen0202/Biol499): Thiamine metabolism
Organism: an organism or community that the file does not name
6 reactions and 7 genes.
The model file names no subsystems; reactions are grouped by the subsystem or pathway that their identifiers have in BiGG, VMH, KEGG or MetaCyc, so a group may be only a fragment of its pathway.

1. ATP:4-amino-5-hydroxymethyl-2-methylpyrimidine 5-phosphotransferase, EC 2.7.1.49
   ATP-c + Toxopyrimidine-c ⇌ H-e + ADP-c + 4-Amino-5-phosphomethyl-2-methylpyrimidine-c  (cytosol)
   Genes: Malb_1569

2. ATP:4-amino-2-methyl-5-phosphomethylpyrimidine phosphotransferase, EC 2.7.4.7
   H-e + ATP-c + 4-Amino-5-phosphomethyl-2-methylpyrimidine-c → ADP-c + 4-Amino-2-methyl-5-diphosphomethylpyrimidine-c  (cytosol)
   Genes: Malb_1569

3. 2-Methyl-4-amino-5-hydroxymethylpyrimidine-diphosphate:4-methyl-5-, EC 2.5.1.3
   4-Methyl-5-2-phosphoethyl-thiazole-c + 4-Amino-2-methyl-5-diphosphomethylpyrimidine-c ⇌ PPi-e + Thiamine-phosphate-c  (cytosol)
   Genes: Malb_1235

4. ATP:thiamin-phosphate phosphotransferase, EC 2.7.4.16
   H-e + ATP-c + Thiamine-phosphate-c → ADP-c + TPP-c  (cytosol)
   Genes: Malb_3291

5. 1-Deoxy-D-xylulose-5-phosphate pyruvate-lyase (carboxylating), EC 2.2.1.7
   H-e + Pyruvate-c + Glyceraldehyde3-phosphate-c → CO2-e + 1-deoxy-D-xylulose5-phosphate-c  (cytosol)
   Genes: Malb_2178 or Malb_3562 or Malb_2089

6. glycine oxidase, EC 1.4.3.19
   Glycine-c → 3 H-e + Iminoglycine-c  (cytosol)
   Genes: Malb_4152